Biosynthesis of type II polyketide backbone in Thermobifida fusca (strain YX)
Subsystem of Path2Models BMID000000141167, a genome-scale metabolic model of Thermobifida fusca (strain YX). It holds 6 reactions and 5 genes.
The model assigns no subsystems; reactions are grouped by the KEGG pathway of their KEGG reaction, so a group may be only a fragment of its pathway. Arrows are two-way because the pipeline did not curate directions.

1. R09258, EC 2.3.1.-
   8 CoA + 8 CO(2) + 3,5,7,9,11,13,15-Heptaoxo-hexadecanoyl-[acp] <=> 8 malonyl-CoA(5-) + holo-[acyl-carrier protein]  (intracellular)
   Genes: TFU_RS06100 [Tfu_1220] or TFU_RS06095 [Tfu_1219] or TFU_RS06090 [Tfu_1218]

2. R06635, EC 2.3.1.-
   7 CoA + 7 CO(2) + 3,5,7,9,11,13,15-Heptaoxo-hexadecanoyl-[acp] <=> acetyl-CoA(4-) + 7 malonyl-CoA(5-) + holo-[acyl-carrier protein]  (intracellular)
   Genes: TFU_RS06100 [Tfu_1220] or TFU_RS06095 [Tfu_1219] or TFU_RS06090 [Tfu_1218]

3. R06637, EC 2.3.1.-
   7 CoA + 7 CO(2) + 3,5,7,9,11,13,15-Heptaoxo-octadecanoyl-[acp] <=> butanoyl-CoA + 7 malonyl-CoA(5-) + holo-[acyl-carrier protein]  (intracellular)
   Genes: TFU_RS06100 [Tfu_1220] or TFU_RS06095 [Tfu_1219] or TFU_RS06090 [Tfu_1218]

4. R09259
   3,5,7,9,11,13,15-Heptaoxo-hexadecanoyl-[acp] <=> 7,9,12-Octaketide intermediate 1  (intracellular)
   Genes: TFU_RS06100 [Tfu_1220] or TFU_RS06095 [Tfu_1219] or TFU_RS06090 [Tfu_1218]

5. R09262, EC 1.1.1.-
   H(+) + 7,9,12-Octaketide intermediate 1 + NADPH <=> 7,9,12-Octaketide intermediate 2 + NADP(+)  (intracellular)
   Genes: fabG [Tfu_1221]

6. R09265, EC 4.2.1.-
   7,9,12-Octaketide intermediate 2 <=> 7,9,12-Octaketide intermediate 3 + 2 H2O  (intracellular)
   Genes: TFU_RS06110 [Tfu_1222]